AGORA2 Bifidobacterium bifidum LMG 13195: Tryptophan metabolism
Organism: Bifidobacterium bifidum LMG 13195
13 reactions and 14 genes.

1. 5-Hydroxy-L-Tryptophan Decarboxy-Lyase (5HLTDL), EC 4.1.1.28
   5-hydroxy-L-tryptophan + H+ → CO2 + Serotonin  (cytosol)
   Genes: LMG13195_RS02630 or WP_003817379.1
   MetaNetX MNXR95078

2. 5-Hydroxykynurenamine Decarboxy-Lyase (5HXKYNDCL), EC 4.1.1.28
   5-hydroxykynurenine + H+ → 5-Hydroxykynurenamine + CO2  (cytosol)
   Genes: LMG13195_RS02630 or WP_003817379.1
   MetaNetX MNXR279

3. anthranilate synthase (ANS), EC 4.1.3.27
   chorismate + L-glutamine → anthranilate + L-glutamate + H+ + Pyruvate  (cytosol)
   Genes: 1207542.3.621_2.peg or 1207542.3.888_1.peg
   MetaNetX MNXR32743

4. anthranilate phosphoribosyltransferase (ANPRT), EC 2.4.2.18
   anthranilate + 5-Phospho-alpha-D-ribose 1-diphosphate → Diphosphate + N-(5-Phospho-D-ribosyl)anthranilate  (cytosol)
   Genes: 1207542.3.138_5.peg
   MetaNetX MNXR68365

5. phosphoribosylanthranilate isomerase (PRAI), EC 5.3.1.24
   N-(5-Phospho-D-ribosyl)anthranilate ⇌ 1-(2-Carboxyphenylamino)-1-deoxy-D-ribulose 5-phosphate  (cytosol)
   Genes: 1207542.3.9_7.peg
   MetaNetX MNXR4422

6. indole-3-glycerol-phosphate synthase (IGPS), EC 4.1.1.48
   1-(2-Carboxyphenylamino)-1-deoxy-D-ribulose 5-phosphate + H+ → C-(3-Indolyl)-glycerol 3-phosphate + CO2 + H2O  (cytosol)
   Genes: 1207542.3.1391_9_11.peg
   MetaNetX MNXR3091

7. tryptophan synthase (indoleglycerol phosphate) (TRPS1), EC 4.2.1.20
   C-(3-Indolyl)-glycerol 3-phosphate + L-serine → Glyceraldehyde 3-phosphate + H2O + L-tryptophan  (cytosol)
   Genes: 1207542.3.1390_10.peg or 1207542.3.1391_9_11.peg
   MetaNetX MNXR7565

8. (1S,2R)-1-C-(indol-3-yl)glycerol 3-phosphate (TRPS3r), EC 4.2.1.20
   C-(3-Indolyl)-glycerol 3-phosphate ⇌ Glyceraldehyde 3-phosphate + Indole  (cytosol)
   Genes: LMG13195_RS07645 and LMG13195_RS07640
   MetaNetX MNXR9546

9. tryptophan synthase (indole) (TRPS2), EC 4.2.1.122, 4.2.1.20
   Indole + L-serine → H2O + L-tryptophan  (cytosol)
   Genes: LMG13195_RS07640 and LMG13195_RS07645

10. L-Tryptophan Decarboxy-Lyase (LTDCL), EC 4.1.1.28
   H+ + L-tryptophan → CO2 + Tryptamine  (cytosol)
   Genes: WP_003817379.1 or LMG13195_RS02630
   Rhea 30342; KEGG R00685; MetaNetX MNXR101250

11. anthranilate synthase 2 (ANS2), EC 4.1.3.27
   chorismate + Ammonium → anthranilate + H2O + H+ + Pyruvate  (cytosol)
   Genes: LMG13195_RS02935 and LMG13195_RS07950
   MetaNetX MNXR81688

12. 5-(2-Formylethyl)-4,6-dihydroxypicolinate: NADP+ Oxidoreductase (FEDHPNTOR)
   5-(beta-Formylethyl)-4,6-dihydroxypicolinate + H2O + NADP+ ⇌ 5-(beta-Carboxyethyl)-4,6-dihydroxypicolinate + 2 H+ + NADPH  (cytosol)
   Genes: LMG13195_RS01990 or WP_003816089.1

13. 5-(2-Formylethyl)-4,6-dihydroxypicolinate: NAD+ Oxidoreductase (FEDHPOR)
   5-(beta-Formylethyl)-4,6-dihydroxypicolinate + H2O + NAD+ ⇌ 5-(beta-Carboxyethyl)-4,6-dihydroxypicolinate + 2 H+ + NADH  (cytosol)
   Genes: LMG13195_RS01990 or WP_003816089.1